Tryptophan metabolism in Klebsiella pneumoniae UHKPC01
Subsystem of AGORA2 Klebsiella pneumoniae UHKPC01, a genome-scale metabolic model of Klebsiella pneumoniae UHKPC01, version 2.01. It holds 16 reactions and 34 genes.
Reactions are grouped by the subsystem they have in other AGORA2 strains.

1. 5-Hydroxy-L-Tryptophan Decarboxy-Lyase (5HLTDL), EC 4.1.1.28
   5-hydroxy-L-tryptophan + proton => Carbon dioxide + Serotonin  (cytoplasm)
   Genes: HK56_RS22075 or WP_004151857.1

2. 5-Hydroxykynurenamine Decarboxy-Lyase (5HXKYNDCL), EC 4.1.1.28
   5-hydroxykynurenine + proton => 5-Hydroxykynurenamine + Carbon dioxide  (cytoplasm)
   Genes: HK56_RS22075 or WP_004151857.1

3. Acetyl Coenzyme A C-Acetyltransferase (ACACT1r), EC 2.3.1.9
   2 Acetyl-CoA <=> Acetoacetyl-CoA + Coenzyme A  (cytoplasm)
   Genes: WP_004151639.1 or HK56_RS11565 or HK56_RS09995 or HK56_RS19685 or HK56_RS23935 or HK56_RS20205 or WP_004152058.1 or HK56_RS15645 or WP_004151182.1 or WP_004151578.1 or WP_002913358.1 or WP_004151558.1 or HK56_RS19685 or HK56_RS11565 or HK56_RS09995 or HK56_RS23935 or HK56_RS20205 or WP_002916052.1

4. anthranilate synthase (ANS), EC 4.1.3.27
   chorismate + L-glutamine => anthranilate + L-glutamate + proton + Pyruvate  (cytoplasm)
   Genes: 1284811.3.3250_2_5.peg or 1284811.3.3251_1.peg

5. anthranilate phosphoribosyltransferase (ANPRT), EC 2.4.2.18
   anthranilate + 5-Phospho-alpha-D-ribose 1-diphosphate => Diphosphate + N-(5-Phospho-D-ribosyl)anthranilate  (cytoplasm)
   Genes: 1284811.3.3250_2_5.peg

6. phosphoribosylanthranilate isomerase (PRAI), EC 5.3.1.24
   N-(5-Phospho-D-ribosyl)anthranilate <=> 1-(2-Carboxyphenylamino)-1-deoxy-D-ribulose 5-phosphate  (cytoplasm)
   Genes: 1284811.3.3249_9_6.peg

7. indole-3-glycerol-phosphate synthase (IGPS), EC 4.1.1.48
   1-(2-Carboxyphenylamino)-1-deoxy-D-ribulose 5-phosphate + proton => C-(3-Indolyl)-glycerol 3-phosphate + Carbon dioxide + Water  (cytoplasm)
   Genes: 1284811.3.3249_9_6.peg

8. tryptophan synthase (indoleglycerol phosphate) (TRPS1), EC 4.2.1.20
   C-(3-Indolyl)-glycerol 3-phosphate + L-serine => Glyceraldehyde 3-phosphate + Water + L-tryptophan  (cytoplasm)
   Genes: 1284811.3.3247_10.peg or 1284811.3.3248_11.peg

9. (1S,2R)-1-C-(indol-3-yl)glycerol 3-phosphate (TRPS3r), EC 4.2.1.20
   C-(3-Indolyl)-glycerol 3-phosphate <=> Glyceraldehyde 3-phosphate + Indole  (cytoplasm)
   Genes: (HK56_RS10845 and HK56_RS10850) or HK56_RS25520

10. tryptophan synthase (indole) (TRPS2), EC 4.2.1.122, 4.2.1.20
   Indole + L-serine => Water + L-tryptophan  (cytoplasm)
   Genes: (HK56_RS10845 and HK56_RS10850) or HK56_RS25520

11. L-Tryptophan Decarboxy-Lyase (LTDCL), EC 4.1.1.28
   proton + L-tryptophan => Carbon dioxide + Tryptamine  (cytoplasm)
   Genes: HK56_RS22075 or WP_004151857.1

12. anthranilate synthase 2 (ANS2), EC 4.1.3.27
   chorismate + Ammonium => anthranilate + Water + proton + Pyruvate  (cytoplasm)
   Genes: HK56_RS10835 and HK56_RS10830

13. 5-(2-Formylethyl)-4,6-dihydroxypicolinate: NADP+ Oxidoreductase (FEDHPNTOR)
   5-(beta-Formylethyl)-4,6-dihydroxypicolinate + Water + Nicotinamide adenine dinucleotide phosphate <=> 5-(beta-Carboxyethyl)-4,6-dihydroxypicolinate + 2 proton + Nicotinamide adenine dinucleotide phosphate - reduced  (cytoplasm)
   Genes: WP_002913227.1 or WP_002920570.1 or WP_004884666.1 or HK56_RS16670 or HK56_RS21305

14. 5-(2-Formylethyl)-4,6-dihydroxypicolinate: NAD+ Oxidoreductase (FEDHPOR)
   5-(beta-Formylethyl)-4,6-dihydroxypicolinate + Water + Nicotinamide adenine dinucleotide <=> 5-(beta-Carboxyethyl)-4,6-dihydroxypicolinate + 2 proton + Nicotinamide adenine dinucleotide - reduced  (cytoplasm)
   Genes: HK56_RS21305 or HK56_RS16670 or WP_004884666.1 or WP_002920570.1 or WP_002913227.1

15. Catalase (HMR_4227), EC 1.11.1.6
   2 3-hydroxyanthranilate + 4 O2 => Cinnavalininate + 2 Hydrogen peroxide + 4 proton + 2 superoxide  (cytoplasm)
   Genes: HK56_RS10950 or HK56_RS04780

16. Picolinic Acid Decarboxylase (PCLAD), EC 4.1.1.45
   cis,cis-2-amino-3-(3-oxoprop-1-enyl)but-2-enedioate + proton => 2-aminomuconate 6-semialdehyde(1-) + Carbon dioxide  (cytoplasm)
   Genes: WP_002910719.1 or WP_002920331.1